One subsystem of Escherichia_coli_str_K_12_substr_MG1655.mat&Lactobacillus_plantarum_JDM1.mat (Aruldoss-Immanuel/Community_model), a genome-scale metabolic model of Escherichia coli: 50 reactions and 35 genes.

reaction | equation | compartment | EC | gene rule | PMID
Carbamoyl-Phosphate Synthase (Glutamine-Hydrolysing) | 2 ATP + L-glutamine + Water + Bicarbonate → 2 ADP + Carbamoyl phosphate + L-glutamate(1-) + 2 proton + hydrogenphosphate | unknownCompartment1 | - | 511145.12.peg.30_org1 and 511145.12.peg.31_org1 | -
aspartate carbamoyltransferase | L-aspartate(1-) + Carbamoyl phosphate → N-Carbamoyl-L-aspartate + proton + hydrogenphosphate | unknownCompartment1 | - | 511145.12.peg.4378_org1 | -
Dihydroorotase | (S)-dihydroorotate + Water ⇌ N-Carbamoyl-L-aspartate + proton | unknownCompartment1 | - | 511145.12.peg.1104_org1 | -
CTP Synthase (Glutamine) | ATP + L-glutamine + Water + UTP → ADP + CTP + L-glutamate(1-) + 2 proton + hydrogenphosphate | unknownCompartment1 | - | 511145.12.peg.2880_org1 | -
dihydoorotic acid dehydrogenase (quinone8) | (S)-dihydroorotate + Ubiquinone-8 → Orotate + Ubiquinol-8 | unknownCompartment1 | - | 511145.12.peg.979_org1 | -
Orotidine-5-phosphate pyrophosphate phosphoribosyltransferase | Orotate + 5-Phospho-alpha-D-ribose 1-diphosphate → Orotidine 5-phosphate + Diphosphate | unknownCompartment1 | - | 511145.12.peg.3762_org1 | -
Orotidine-5-Phosphate Decarboxylase | proton + Orotidine 5-phosphate → carbon dioxide + UMP | unknownCompartment1 | - | 511145.12.peg.1333_org1 | -
dihydroorotic acid (menaquinone-8) | (S)-dihydroorotate + Menaquinone 8 → Menaquinol 8 + Orotate | unknownCompartment1 | - | 511145.12.peg.979_org1 | -
Fumarate dependent DHORD | (S)-dihydroorotate + Fumarate → Orotate + Succinate | unknownCompartment1 | - | - | -
(S)-Dihydroorotateoxygen oxidoreductase | (S)-dihydroorotate + O2 → Hydrogen peroxide + Orotate | unknownCompartment1 | - | 511145.12.peg.979_org1 | -
Uridine Kinase (ATP:Uridine) | ATP + Uridine → ADP + proton + UMP | unknownCompartment1 | - | 511145.12.peg.2143_org1 | -
cytidine kinase (dCTP:Cytidine) | Cytidine + dCTP → CMP + dCDP + proton | unknownCompartment1 | - | 511145.12.peg.2143_org1 | -
cytidine kinase (dUTP:Cytidine) | Cytidine + dUTP → CMP + dUDP + proton | unknownCompartment1 | - | 511145.12.peg.2143_org1 | -
cytidine kinase (dATP:Cytidine) | Cytidine + dATP → CMP + dADP + proton | unknownCompartment1 | - | 511145.12.peg.2143_org1 | -
cytidine kinase (dGTP:Cytidine) | Cytidine + dGTP → CMP + dGDP + proton | unknownCompartment1 | - | 511145.12.peg.2143_org1 | -
cytidine kinase (dTTP:Cytidine) | Cytidine + dTTP → CMP + dTDP + proton | unknownCompartment1 | - | 511145.12.peg.2143_org1 | -
uridine kinase (GTP:Uridine) | GTP + Uridine → GDP + proton + UMP | unknownCompartment1 | - | 511145.12.peg.2143_org1 | -
Urik3 | ITP(3-) + Uridine → proton + IDP(3-) + UMP | unknownCompartment1 | - | 511145.12.peg.2143_org1 | -
uridine kinase (UTP:Uridine) | Uridine + UTP → proton + UDP + UMP | unknownCompartment1 | - | 511145.12.peg.2143_org1 | -
uridine kinase (dCTP:Uridine) | dCTP + Uridine → dCDP + proton + UMP | unknownCompartment1 | - | 511145.12.peg.2143_org1 | -
uridine kinase (dUTP:Uridine) | dUTP + Uridine → dUDP + proton + UMP | unknownCompartment1 | - | 511145.12.peg.2143_org1 | -
uridine kinase (dATP:Uridine) | dATP + Uridine → dADP + proton + UMP | unknownCompartment1 | - | 511145.12.peg.2143_org1 | -
uridine kinase (dGTP:Uridine) | dGTP + Uridine → dGDP + proton + UMP | unknownCompartment1 | - | 511145.12.peg.2143_org1 | -
uridine kinase (dTTP:Uridine) | dTTP + Uridine → dTDP + proton + UMP | unknownCompartment1 | - | 511145.12.peg.2143_org1 | -
yUMP synthetase | alpha-D-Ribose 5-phosphate + uracil ⇌ Water + Pseudouridine 5-phosphate | unknownCompartment1 | - | (511145.12.peg.1129_org1 and 511145.12.peg.1182_org1 and 511145.12.peg.1318_org1 and 511145.12.peg.2271_org1 and 511145.12.peg.2694_org1 and 511145.12.peg.59_org1) or (511145.12.peg.2413_org1 and 511145.12.peg.3261_org1) | -
Carbamoyl-Phosphate Synthase (Glutamine-Hydrolysing) | 2 ATP + L-glutamine + Water + Bicarbonate → 2 ADP + Carbamoyl phosphate + L-glutamate(1-) + 2 proton + hydrogenphosphate | unknownCompartment2 | - | (644042.15.peg.1539_org2 and 644042.15.peg.1540_org2) or (644042.15.peg.2236_org2 and 644042.15.peg.2237_org2) or (644042.15.peg.431_org2 and 644042.15.peg.432_org2) | -
aspartate carbamoyltransferase | L-aspartate(1-) + Carbamoyl phosphate → N-Carbamoyl-L-aspartate + proton + hydrogenphosphate | unknownCompartment2 | - | 644042.15.peg.2239_org2 | -
Dihydroorotase | (S)-dihydroorotate + Water ⇌ N-Carbamoyl-L-aspartate + proton | unknownCompartment2 | - | 644042.15.peg.2238_org2 | -
CTP Synthase (Glutamine) | ATP + L-glutamine + Water + UTP → ADP + CTP + L-glutamate(1-) + 2 proton + hydrogenphosphate | unknownCompartment2 | - | 644042.15.peg.410_org2 | -
dihydoorotic acid dehydrogenase (quinone8) | (S)-dihydroorotate + Ubiquinone-8 → Orotate + Ubiquinol-8 | unknownCompartment2 | - | 644042.15.peg.2235_org2 | -
Orotidine-5-phosphate pyrophosphate phosphoribosyltransferase | Orotate + 5-Phospho-alpha-D-ribose 1-diphosphate → Orotidine 5-phosphate + Diphosphate | unknownCompartment2 | - | 644042.15.peg.2233_org2 | -
Orotidine-5-Phosphate Decarboxylase | proton + Orotidine 5-phosphate → carbon dioxide + UMP | unknownCompartment2 | - | 644042.15.peg.2234_org2 | -
dihydroorotic acid (menaquinone-8) | (S)-dihydroorotate + Menaquinone 8 → Menaquinol 8 + Orotate | unknownCompartment2 | - | 644042.15.peg.2235_org2 | -
Fumarate dependent DHORD | (S)-dihydroorotate + Fumarate → Orotate + Succinate | unknownCompartment2 | - | - | -
(S)-Dihydroorotateoxygen oxidoreductase | (S)-dihydroorotate + O2 → Hydrogen peroxide + Orotate | unknownCompartment2 | - | 644042.15.peg.2235_org2 | -
Uridine Kinase (ATP:Uridine) | ATP + Uridine → ADP + proton + UMP | unknownCompartment2 | - | 644042.15.peg.1341_org2 | -
cytidine kinase (dCTP:Cytidine) | Cytidine + dCTP → CMP + dCDP + proton | unknownCompartment2 | - | 644042.15.peg.1341_org2 | -
cytidine kinase (dUTP:Cytidine) | Cytidine + dUTP → CMP + dUDP + proton | unknownCompartment2 | - | 644042.15.peg.1341_org2 | -
cytidine kinase (dATP:Cytidine) | Cytidine + dATP → CMP + dADP + proton | unknownCompartment2 | - | 644042.15.peg.1341_org2 | -
cytidine kinase (dGTP:Cytidine) | Cytidine + dGTP → CMP + dGDP + proton | unknownCompartment2 | - | 644042.15.peg.1341_org2 | -
cytidine kinase (dTTP:Cytidine) | Cytidine + dTTP → CMP + dTDP + proton | unknownCompartment2 | - | 644042.15.peg.1341_org2 | -
uridine kinase (GTP:Uridine) | GTP + Uridine → GDP + proton + UMP | unknownCompartment2 | - | 644042.15.peg.1341_org2 | -
Urik3 | ITP(3-) + Uridine → proton + IDP(3-) + UMP | unknownCompartment2 | - | 644042.15.peg.1341_org2 | -
uridine kinase (UTP:Uridine) | Uridine + UTP → proton + UDP + UMP | unknownCompartment2 | - | 644042.15.peg.1341_org2 | -
uridine kinase (dCTP:Uridine) | dCTP + Uridine → dCDP + proton + UMP | unknownCompartment2 | - | 644042.15.peg.1341_org2 | -
uridine kinase (dUTP:Uridine) | dUTP + Uridine → dUDP + proton + UMP | unknownCompartment2 | - | 644042.15.peg.1341_org2 | -
uridine kinase (dATP:Uridine) | dATP + Uridine → dADP + proton + UMP | unknownCompartment2 | - | 644042.15.peg.1341_org2 | -
uridine kinase (dGTP:Uridine) | dGTP + Uridine → dGDP + proton + UMP | unknownCompartment2 | - | 644042.15.peg.1341_org2 | -
uridine kinase (dTTP:Uridine) | dTTP + Uridine → dTDP + proton + UMP | unknownCompartment2 | - | 644042.15.peg.1341_org2 | -
yUMP synthetase | alpha-D-Ribose 5-phosphate + uracil ⇌ Water + Pseudouridine 5-phosphate | unknownCompartment2 | - | (644042.15.peg.904_org2 and 644042.15.peg.1738_org2) or (644042.15.peg.1137_org2 and 644042.15.peg.1537_org2 and 644042.15.peg.1631_org2) | -

Subsystem: Pyrimidine synthesis